Fatty acid biosynthesis in Limosilactobacillus reuteri
Subsystem of Lactobacillus reuteri strain 601l (Tjmoutinho/Lactobacillus), a genome-scale metabolic model of Limosilactobacillus reuteri. It holds 17 reactions and 5 genes.
The model file names no subsystems; reactions are grouped by the subsystem or pathway that their identifiers have in BiGG, VMH, KEGG or MetaCyc, so a group may be only a fragment of its pathway.

1. Dodecanoyl-[acyl-carrier protein]:malonyl-CoA C-acyltransferase(decarboxylating, oxoacyl- and enoyl-reducing), EC 1.3.1.9, 2.3.1.86
   NADH + 2 H+ + (2E)-Dodecenoyl-[acp] => NAD + Dodecanoyl-ACP  (cytosol)
   Genes: 1598_._321_._peg_._321 or 1598_._321_._peg_._322

2. dodecanoyl-[acyl-carrier-protein]:malonyl-[acyl-carrier-protein] C-acyltransferase (decarboxylating), EC 2.3.1.179, 2.3.1.180, 2.3.1.41
   Dodecanoyl-ACP + Malonyl-acyl-carrierprotein- => CO2 + 3-oxotetradecanoyl-acp + ACP  (cytosol)
   Genes: 1598_._321_._peg_._308 or 1598_._321_._peg_._309 or 1598_._321_._peg_._310

3. Acyl-[acyl-carrier-protein]:malonyl-[acyl-carrier-protein] C-acyltransferase (decarboxylating), EC 2.3.1.179, 2.3.1.180, 2.3.1.41
   Malonyl-acyl-carrierprotein- + Acetyl-ACP <=> CO2 + Acetoacetyl-ACP + ACP  (cytosol)
   Genes: 1598_._321_._peg_._308 or 1598_._321_._peg_._309 or 1598_._321_._peg_._310

4. acetyl-CoA:[acyl-carrier-protein] S-acetyltransferase, EC 2.3.1.179, 2.3.1.180, 2.3.1.38
   Acetyl-CoA + ACP <=> CoA + Acetyl-ACP  (cytosol)
   Genes: 1598_._321_._peg_._308 or 1598_._321_._peg_._309 or 1598_._321_._peg_._310

5. fatty-acyl-ACP hydrolase, EC 3.1.2.14
   ocdca + ACP => H2O + Octadecanoyl-ACP  (cytosol)

6. Decanoyl-[acyl-carrier protein]:malonyl-CoA C-acyltransferase(decarboxylating, oxoacyl- and enoyl-reducing), EC 1.3.1.9, 2.3.1.86
   NADH + 2 H+ + (2E)-Decenoyl-[acp] => NAD + Decanoyl-ACP  (cytosol)
   Genes: 1598_._321_._peg_._321 or 1598_._321_._peg_._322

7. Decanoyl-[acyl-carrier protein]:malonyl-[acyl-carrier-protein] C-acyltransferase (decarboxylating), EC 2.3.1.179, 2.3.1.180, 2.3.1.41
   Decanoyl-ACP + Malonyl-acyl-carrierprotein- => CO2 + 3-oxododecanoyl-acp + ACP  (cytosol)
   Genes: 1598_._321_._peg_._308 or 1598_._321_._peg_._309 or 1598_._321_._peg_._310

8. Butyryl-[acyl-carrier protein]:malonyl-CoA C-acyltransferase(decarboxylating, oxoacyl- and enoyl-reducing), EC 1.3.1.9, 2.3.1.86
   NADH + 2 H+ + But-2-enoyl-[acyl-carrier protein] => NAD + Butyryl-ACP  (cytosol)
   Genes: 1598_._321_._peg_._321 or 1598_._321_._peg_._322

9. butyryl-[acyl-carrier protein]:malonyl-[acyl-carrier-protein] C-acyltransferase (decarboxylating), EC 2.3.1.179, 2.3.1.180, 2.3.1.41
   Butyryl-ACP + Malonyl-acyl-carrierprotein- => CO2 + 3-Oxohexanoyl-[acp] + ACP  (cytosol)
   Genes: 1598_._321_._peg_._308 or 1598_._321_._peg_._309 or 1598_._321_._peg_._310

10. rxn07579, EC 1.3.1.-, 1.3.1.9
   NADH + H+ + (2E)-Octadecenoyl-[acp] <=> NAD + Stearoyl-[acyl-carrier protein]  (cytosol)
   Genes: 1598_._321_._peg_._321 or 1598_._321_._peg_._322

11. Octanoyl-[acyl-carrier protein]:malonyl-CoA C-acyltransferase(decarboxylating, oxoacyl- and enoyl-reducing), EC 1.3.1.9, 2.3.1.86
   NADH + H+ + (2E)-Octenoyl-[acp] => NAD + Octanoyl-ACP  (cytosol)
   Genes: 1598_._321_._peg_._321 or 1598_._321_._peg_._322

12. Octanoyl-[acyl-carrier protein]:malonyl-[acyl-carrier-protein] C-acyltransferase (decarboxylating), EC 2.3.1.179, 2.3.1.180, 2.3.1.41
   Octanoyl-ACP + Malonyl-acyl-carrierprotein- => CO2 + 3-oxodecanoyl-acp + ACP  (cytosol)
   Genes: 1598_._321_._peg_._308 or 1598_._321_._peg_._309 or 1598_._321_._peg_._310

13. Hexadecanoyl-[acyl-carrier protein]:malonyl-CoA C-acyltransferase(decarboxylating, oxoacyl- and enoyl-reducing), EC 1.3.1.9, 2.3.1.86
   NADH + H+ + (2E)-Hexadecenoyl-[acp] => NAD + hexadecanoyl-acp  (cytosol)
   Genes: 1598_._321_._peg_._321 or 1598_._321_._peg_._322

14. Tetradecanoyl-[acyl-carrier protein]:malonyl-CoA C-acyltransferase(decarboxylating, oxoacyl- and enoyl-reducing), EC 1.3.1.9, 2.3.1.86
   NADH + 2 H+ + (2E)-Tetradecenoyl-[acp] => NAD + Myristoyl-ACP  (cytosol)
   Genes: 1598_._321_._peg_._321 or 1598_._321_._peg_._322

15. Tetradecanoyl-[acyl-carrier protein]:malonyl-[acyl-carrier-protein] C-acyltransferase (decarboxylating), EC 2.3.1.179, 2.3.1.180, 2.3.1.41
   Myristoyl-ACP + Malonyl-acyl-carrierprotein- => CO2 + 3-oxohexadecanoyl-acp + ACP  (cytosol)
   Genes: 1598_._321_._peg_._308 or 1598_._321_._peg_._309 or 1598_._321_._peg_._310

16. Hexanoyl-[acyl-carrier protein]:malonyl-CoA C-acyltransferase(decarboxylating, oxoacyl- and enoyl-reducing), EC 1.3.1.9, 2.3.1.86
   NADH + H+ + (2E)-Hexenoyl-[acp] => NAD + Hexanoyl-ACP  (cytosol)
   Genes: 1598_._321_._peg_._321 or 1598_._321_._peg_._322

17. hexanoyl-[acyl-carrier protein]:malonyl-[acyl-carrier-protein] C-acyltransferase (decarboxylating), EC 2.3.1.179, 2.3.1.180, 2.3.1.41
   H+ + Hexanoyl-ACP + Malonyl-acyl-carrierprotein- => CO2 + 3-oxooctanoyl-acp + ACP  (cytosol)
   Genes: 1598_._321_._peg_._308 or 1598_._321_._peg_._309 or 1598_._321_._peg_._310